One carbon pool by folate in an organism or community that the file does not name
Subsystem of BF_LR (itsamit/BovineGut), a genome-scale metabolic model of an organism or community that the file does not name. It holds 23 reactions and 16 genes.
The model file names no subsystems; reactions are grouped by the subsystem or pathway that their identifiers have in BiGG, VMH, KEGG or MetaCyc, so a group may be only a fragment of its pathway.

1. 5-methyltetrahydrofolate:NADP+ oxidoreductase (rxn00910_c0bf), EC 1.5.1.20
   5-Methyltetrahydrofolate + NADP <-> 5-10-Methylenetetrahydrofolate + NADPH + H+  (c0bf)
   Genes: fig|6666666.1032887.peg.1800 or fig|6666666.1032887.peg.506

2. 5,10-methylenetetrahydrofolate:NADP+ oxidoreductase (rxn00907_c0bf), EC 1.5.1.5
   NADP + 5-10-Methylenetetrahydrofolate <-> 5-10-Methenyltetrahydrofolate + NADPH  (c0bf)
   Genes: (fig|6666666.1032887.peg.3054) and (fig|6666666.1032887.peg.3054)

3. 5,10-Methenyltetrahydrofolate 5-hydrolase(decyclizing) (rxn01211_c0bf), EC 3.5.4.9
   H2O + 5-10-Methenyltetrahydrofolate <-> H+ + 10-Formyltetrahydrofolate  (c0bf)
   Genes: fig|6666666.1032887.peg.56 or ((fig|6666666.1032887.peg.3054) and (fig|6666666.1032887.peg.3054))

4. Formate:tetrahydrofolate ligase (ADP-forming) (rxn00690_c0bf), EC 6.3.4.3
   ATP + Formate + Tetrahydrofolate <-> ADP + Phosphate + 10-Formyltetrahydrofolate  (c0bf)
   Genes: fig|6666666.1032887.peg.56

5. 5-Formiminotetrahydrofolate ammonia-lyase (cyclizing) (rxn01654_c0bf), EC 4.3.1.4
   NH3 + 5-10-Methenyltetrahydrofolate -> 5-Formiminotetrahydrofolate + 2 H+  (c0bf)
   Genes: fig|6666666.1032887.peg.3055

6. rxn03005 (rxn03005_c0bf), EC 2.1.2.2
   N-Formyl-GAR + 2 H+ + Tetrahydrofolate <-> GAR + H2O + 5-10-Methenyltetrahydrofolate  (c0bf)
   Genes: fig|6666666.1032887.peg.3157

7. S Aminomethyldihydrolipoylprotein 6S tetrahydrofolate aminomethyltransferase ammonia forming (rxn01652_c0bf), EC 2.1.2.10
   H2O + 5-10-Methenyltetrahydrofolate <-> H+ + 5-Formyltetrahydrofolate  (c0bf)
   Genes: fig|6666666.1032887.peg.3157

8. 5-Formyltetrahydrofolate:L-glutamate N-formiminotransferase (rxn02283_c0bf), EC 2.1.2.5
   5-Formyltetrahydrofolate + L-Glutamate <-> N-Formyl-L-glutamate + H+ + Tetrahydrofolate  (c0bf)
   Genes: fig|6666666.1032887.peg.3832

9. 5,6,7,8-Tetrahydrofolate:NADP+ oxidoreductase (rxn00686_c0bf), EC 1.5.1.3
   NADP + Tetrahydrofolate <-> NADPH + H+ + Dihydrofolate  (c0bf)
   Genes: fig|6666666.1032887.peg.3035

10. Dihydrofolate:NADP+ oxidoreductase (rxn01602_c0bf), EC 1.5.1.3
   Dihydrofolate + NADP <-> Folate + NADPH + H+  (c0bf)
   Genes: fig|6666666.1032887.peg.3035

11. 5-Formyltetrahydrofolate cyclo-ligase (ADP-forming) (rxn01653_c0bf), EC 6.3.3.2
   ATP + 5-Formyltetrahydrofolate -> ADP + Phosphate + 5-10-Methenyltetrahydrofolate  (c0bf)
   Genes: fig|6666666.1032887.peg.44

12. 5-methyltetrahydrofolate:NAD+ oxidoreductase (rxn04954_c0bf), EC 1.5.1.20
   NAD + 5-Methyltetrahydrofolate <-> NADH + H+ + 5-10-Methylenetetrahydrofolate  (c0bf)
   Genes: fig|6666666.1032887.peg.506 or fig|6666666.1032887.peg.1800

13. 5-methyltetrahydrofolate:NADP+ oxidoreductase (rxn00910_c0lr), EC 1.5.1.20
   5-Methyltetrahydrofolate + NADP <-> 5-10-Methylenetetrahydrofolate + NADPH + H+  (c0lr)
   Genes: fig|6666666.1104740.peg.729

14. 5,10-methylenetetrahydrofolate:NADP+ oxidoreductase (rxn00907_c0lr), EC 1.5.1.5
   NADP + 5-10-Methylenetetrahydrofolate <-> 5-10-Methenyltetrahydrofolate + NADPH  (c0lr)
   Genes: (fig|6666666.1104740.peg.121) and (fig|6666666.1104740.peg.121)

15. 5,10-Methenyltetrahydrofolate 5-hydrolase(decyclizing) (rxn01211_c0lr), EC 3.5.4.9
   H2O + 5-10-Methenyltetrahydrofolate <-> H+ + 10-Formyltetrahydrofolate  (c0lr)
   Genes: fig|6666666.1104740.peg.1301 or ((fig|6666666.1104740.peg.121) and (fig|6666666.1104740.peg.121))

16. Formate:tetrahydrofolate ligase (ADP-forming) (rxn00690_c0lr), EC 6.3.4.3
   ATP + Formate + Tetrahydrofolate <-> ADP + Phosphate + 10-Formyltetrahydrofolate  (c0lr)
   Genes: fig|6666666.1104740.peg.1301

17. rxn03005 (rxn03005_c0lr), EC 2.1.2.2
   N-Formyl-GAR + 2 H+ + Tetrahydrofolate <-> GAR + H2O + 5-10-Methenyltetrahydrofolate  (c0lr)
   Genes: fig|6666666.1104740.peg.1015

18. S Aminomethyldihydrolipoylprotein 6S tetrahydrofolate aminomethyltransferase ammonia forming (rxn01652_c0lr), EC 2.1.2.10
   H2O + 5-10-Methenyltetrahydrofolate <-> H+ + 5-Formyltetrahydrofolate  (c0lr)
   Genes: fig|6666666.1104740.peg.1015

19. 5-Formyltetrahydrofolate:L-glutamate N-formiminotransferase (rxn02283_c0lr), EC 2.1.2.5
   5-Formyltetrahydrofolate + L-Glutamate <-> Tetrahydrofolate + N-Formyl-L-glutamate + H+  (c0lr)
   Genes: fig|6666666.1104740.peg.896

20. 5,6,7,8-Tetrahydrofolate:NADP+ oxidoreductase (rxn00686_c0lr), EC 1.5.1.3
   NADP + Tetrahydrofolate <-> NADPH + H+ + Dihydrofolate  (c0lr)
   Genes: fig|6666666.1104740.peg.1174

21. Dihydrofolate:NADP+ oxidoreductase (rxn01602_c0lr), EC 1.5.1.3
   Dihydrofolate + NADP <-> Folate + NADPH + H+  (c0lr)
   Genes: fig|6666666.1104740.peg.1174

22. 5-Formyltetrahydrofolate cyclo-ligase (ADP-forming) (rxn01653_c0lr), EC 6.3.3.2
   ATP + 5-Formyltetrahydrofolate -> ADP + Phosphate + 5-10-Methenyltetrahydrofolate  (c0lr)
   Genes: fig|6666666.1104740.peg.2200

23. 5-methyltetrahydrofolate:NAD+ oxidoreductase (rxn04954_c0lr), EC 1.5.1.20
   NAD + 5-Methyltetrahydrofolate <-> NADH + H+ + 5-10-Methylenetetrahydrofolate  (c0lr)
   Genes: fig|6666666.1104740.peg.729